One subsystem of Generic genome-scale metabolic model of Homo sapiens (vttresearch/Comp2GPR), a genome-scale metabolic model of Homo sapiens: 1737 reactions and 322 genes (part 2 of 10).
The model file names no subsystems; reactions are grouped by the subsystem or pathway that their identifiers have in BiGG, VMH, KEGG or MetaCyc, so a group may be only a fragment of its pathway.

160. transport of GSH and sulfotaurolithocholate (cytosol to extracellular)
   GSH [cytosol] + HCO3- [cytosol] + sulfotaurolithocholate [extracellular] ⇌ GSH [extracellular] + HCO3- [extracellular] + sulfotaurolithocholate [cytosol]
   Genes: SLCO1A2 and SLCO1B3
   Evidence: PMID 11076394, 11076396, 14579113

161. transport of GSH and thyroxine (cytosol to extracellular)
   GSH [cytosol] + HCO3- [cytosol] + thyroxine [extracellular] ⇌ GSH [extracellular] + HCO3- [extracellular] + thyroxine [cytosol]
   Genes: SLCO1A2 and SLCO1B3
   Evidence: PMID 11076394, 11076396, 14579113

162. transport of GSH and triiodothyronine (cytosol to extracellular)
   GSH [cytosol] + HCO3- [cytosol] + triiodothyronine [extracellular] ⇌ GSH [extracellular] + HCO3- [extracellular] + triiodothyronine [cytosol]
   Genes: SLCO1A2 and SLCO1B3
   Evidence: PMID 11076394, 11076396, 14579113

163. transport of GSH and reverse triiodthyronine (cytosol to extracellular)
   GSH [cytosol] + HCO3- [cytosol] + reverse triiodthyronine [extracellular] ⇌ GSH [extracellular] + HCO3- [extracellular] + reverse triiodthyronine [cytosol]
   Genes: SLCO1A2 and SLCO1B3
   Evidence: PMID 11076394, 11076396, 14579113

164. transport of GSH and prostaglandin E2 (cytosol to extracellular)
   GSH [cytosol] + HCO3- [cytosol] + prostaglandin E2 [extracellular] ⇌ GSH [extracellular] + HCO3- [extracellular] + prostaglandin E2 [cytosol]
   Genes: SLCO1A2 and SLCO1B3
   Evidence: PMID 11076394, 11076396, 14579113

165. transport of GSH and leukotriene C4 (cytosol to extracellular)
   GSH [cytosol] + HCO3- [cytosol] + leukotriene C4 [extracellular] ⇌ GSH [extracellular] + HCO3- [extracellular] + leukotriene C4 [cytosol]
   Genes: SLCO1B1
   Evidence: PMID 11076394, 11076396, 14579113

166. transport of bilirubin-bisglucuronoside and GSH (cytosol to extracellular)
   bilirubin-bisglucuronoside [extracellular] + GSH [cytosol] + HCO3- [cytosol] ⇌ bilirubin-bisglucuronoside [cytosol] + GSH [extracellular] + HCO3- [extracellular]
   Genes: SLCO1B1
   Evidence: PMID 11076394, 11076396, 14579113

167. transport of bilirubin-bisglucuronoside (cytosol to extracellular)
   bilirubin-bisglucuronoside [extracellular] + glutathionyl-leukotriene C4 [cytosol] + HCO3- [cytosol] ⇌ bilirubin-bisglucuronoside [cytosol] + glutathionyl-leukotriene C4 [extracellular] + HCO3- [extracellular]
   Genes: SLCO1B1
   Evidence: PMID 14579113, 11076396

168. transport of bilirubin-bisglucuronoside (cytosol to extracellular)
   bilirubin-bisglucuronoside [extracellular] + HCO3- [cytosol] + S-glutathionyl-2-4-dinitrobenzene [cytosol] ⇌ bilirubin-bisglucuronoside [cytosol] + HCO3- [extracellular] + S-glutathionyl-2-4-dinitrobenzene [extracellular]
   Genes: SLCO1B1
   Evidence: PMID 14579113, 11076396

169. transport of bilirubin-bisglucuronoside (cytosol to extracellular)
   bilirubin-bisglucuronoside [extracellular] + HCO3- [cytosol] + S-glutathionyl-ethacrynic acid [cytosol] ⇌ bilirubin-bisglucuronoside [cytosol] + HCO3- [extracellular] + S-glutathionyl-ethacrynic acid [extracellular]
   Genes: SLCO1B1
   Evidence: PMID 14579113, 11076396

170. transport of bilirubin-bisglucuronoside (cytosol to extracellular)
   bilirubin-bisglucuronoside [cytosol] ⇌ bilirubin-bisglucuronoside [extracellular]
   Genes: SLC22A10
   Evidence: PMID 12883891, 12856180, 11023036, 1554704, 18021224, 4553030, 793184, 8725559, 8781017, 12739169

171. transport of lithocholate (cytosol to extracellular)
   HCO3- [cytosol] + lithocholate [extracellular] + S-glutathionyl-2-4-dinitrobenzene [cytosol] ⇌ HCO3- [extracellular] + lithocholate [cytosol] + S-glutathionyl-2-4-dinitrobenzene [extracellular]
   Genes: SLCO1A2 and SLCO1B3
   Evidence: PMID 11076394, 11076396, 14579113

172. transport of lithocholate (cytosol to extracellular)
   HCO3- [cytosol] + lithocholate [extracellular] + S-glutathionyl-ethacrynic acid [cytosol] ⇌ HCO3- [extracellular] + lithocholate [cytosol] + S-glutathionyl-ethacrynic acid [extracellular]
   Genes: SLCO1A2 and SLCO1B3
   Evidence: PMID 11076394, 11076396, 14579113

173. transport of S-glutathionyl-2-4-dinitrobenzene (cytosol to extracellular)
   HCO3- [cytosol] + S-glutathionyl-2-4-dinitrobenzene [cytosol] + taurolithocholate [extracellular] ⇌ HCO3- [extracellular] + S-glutathionyl-2-4-dinitrobenzene [extracellular] + taurolithocholate [cytosol]
   Genes: SLCO1A2 and SLCO1B3
   Evidence: PMID 11076394, 11076396, 14579113

174. transport of S-glutathionyl-ethacrynic acid (cytosol to extracellular)
   HCO3- [cytosol] + S-glutathionyl-ethacrynic acid [cytosol] + taurolithocholate [extracellular] ⇌ HCO3- [extracellular] + S-glutathionyl-ethacrynic acid [extracellular] + taurolithocholate [cytosol]
   Genes: SLCO1A2 and SLCO1B3
   Evidence: PMID 11076394, 11076396, 14579113

175. transport of glycolithocholate (cytosol to extracellular)
   glycolithocholate [extracellular] + HCO3- [cytosol] + S-glutathionyl-2-4-dinitrobenzene [cytosol] ⇌ glycolithocholate [cytosol] + HCO3- [extracellular] + S-glutathionyl-2-4-dinitrobenzene [extracellular]
   Genes: SLCO1A2 and SLCO1B3
   Evidence: PMID 11076394, 11076396, 14579113

176. transport of glycolithocholate (cytosol to extracellular)
   glycolithocholate [extracellular] + HCO3- [cytosol] + S-glutathionyl-ethacrynic acid [cytosol] ⇌ glycolithocholate [cytosol] + HCO3- [extracellular] + S-glutathionyl-ethacrynic acid [extracellular]
   Genes: SLCO1A2 and SLCO1B3
   Evidence: PMID 11076394, 11076396, 14579113

177. transport of S-glutathionyl-2-4-dinitrobenzene (cytosol to extracellular)
   HCO3- [cytosol] + S-glutathionyl-2-4-dinitrobenzene [cytosol] + ursodeoxycholate [extracellular] ⇌ HCO3- [extracellular] + S-glutathionyl-2-4-dinitrobenzene [extracellular] + ursodeoxycholate [cytosol]
   Genes: SLCO1A2 and SLCO1B3
   Evidence: PMID 11076394, 11076396, 14579113

178. transport of S-glutathionyl-ethacrynic acid (cytosol to extracellular)
   HCO3- [cytosol] + S-glutathionyl-ethacrynic acid [cytosol] + ursodeoxycholate [extracellular] ⇌ HCO3- [extracellular] + S-glutathionyl-ethacrynic acid [extracellular] + ursodeoxycholate [cytosol]
   Genes: SLCO1A2 and SLCO1B3
   Evidence: PMID 11076394, 11076396, 14579113

179. transport of S-glutathionyl-2-4-dinitrobenzene (cytosol to extracellular)
   HCO3- [cytosol] + S-glutathionyl-2-4-dinitrobenzene [cytosol] + tauroursodeoxycholate [extracellular] ⇌ HCO3- [extracellular] + S-glutathionyl-2-4-dinitrobenzene [extracellular] + tauroursodeoxycholate [cytosol]
   Genes: SLCO1A2 and SLCO1B3
   Evidence: PMID 11076394, 11076396, 14579113

180. transport of S-glutathionyl-ethacrynic acid (cytosol to extracellular)
   HCO3- [cytosol] + S-glutathionyl-ethacrynic acid [cytosol] + tauroursodeoxycholate [extracellular] ⇌ HCO3- [extracellular] + S-glutathionyl-ethacrynic acid [extracellular] + tauroursodeoxycholate [cytosol]
   Genes: SLCO1A2 and SLCO1B3
   Evidence: PMID 11076394, 11076396, 14579113

181. transport of glycoursodeoxycholate (cytosol to extracellular)
   glycoursodeoxycholate [extracellular] + HCO3- [cytosol] + S-glutathionyl-2-4-dinitrobenzene [cytosol] ⇌ glycoursodeoxycholate [cytosol] + HCO3- [extracellular] + S-glutathionyl-2-4-dinitrobenzene [extracellular]
   Genes: SLCO1A2 and SLCO1B3
   Evidence: PMID 11076394, 11076396, 14579113

182. transport of glycoursodeoxycholate (cytosol to extracellular)
   glycoursodeoxycholate [extracellular] + HCO3- [cytosol] + S-glutathionyl-ethacrynic acid [cytosol] ⇌ glycoursodeoxycholate [cytosol] + HCO3- [extracellular] + S-glutathionyl-ethacrynic acid [extracellular]
   Genes: SLCO1A2 and SLCO1B3
   Evidence: PMID 11076394, 11076396, 14579113

183. transport of S-glutathionyl-2-4-dinitrobenzene (cytosol to extracellular)
   HCO3- [cytosol] + S-glutathionyl-2-4-dinitrobenzene [cytosol] + sulfoglycolithocholate [extracellular] ⇌ HCO3- [extracellular] + S-glutathionyl-2-4-dinitrobenzene [extracellular] + sulfoglycolithocholate [cytosol]
   Genes: SLCO1A2 and SLCO1B3
   Evidence: PMID 11076394, 11076396, 14579113

184. transport of S-glutathionyl-ethacrynic acid (cytosol to extracellular)
   HCO3- [cytosol] + S-glutathionyl-ethacrynic acid [cytosol] + sulfoglycolithocholate [extracellular] ⇌ HCO3- [extracellular] + S-glutathionyl-ethacrynic acid [extracellular] + sulfoglycolithocholate [cytosol]
   Genes: SLCO1A2 and SLCO1B3
   Evidence: PMID 11076394, 11076396, 14579113

185. transport of S-glutathionyl-2-4-dinitrobenzene (cytosol to extracellular)
   HCO3- [cytosol] + S-glutathionyl-2-4-dinitrobenzene [cytosol] + sulfotaurolithocholate [extracellular] ⇌ HCO3- [extracellular] + S-glutathionyl-2-4-dinitrobenzene [extracellular] + sulfotaurolithocholate [cytosol]
   Genes: SLCO1A2 and SLCO1B3
   Evidence: PMID 11076394, 11076396, 14579113

186. transport of S-glutathionyl-ethacrynic acid (cytosol to extracellular)
   HCO3- [cytosol] + S-glutathionyl-ethacrynic acid [cytosol] + sulfotaurolithocholate [extracellular] ⇌ HCO3- [extracellular] + S-glutathionyl-ethacrynic acid [extracellular] + sulfotaurolithocholate [cytosol]
   Genes: SLCO1A2 and SLCO1B3
   Evidence: PMID 11076394, 11076396, 14579113

187. transport of S-glutathionyl-2-4-dinitrobenzene (cytosol to extracellular)
   HCO3- [cytosol] + S-glutathionyl-2-4-dinitrobenzene [cytosol] + sulfochenodeoxycholate [extracellular] ⇌ HCO3- [extracellular] + S-glutathionyl-2-4-dinitrobenzene [extracellular] + sulfochenodeoxycholate [cytosol]
   Genes: SLCO1A2 and SLCO1B3
   Evidence: PMID 11076394, 11076396, 14579113

188. transport of S-glutathionyl-ethacrynic acid (cytosol to extracellular)
   HCO3- [cytosol] + S-glutathionyl-ethacrynic acid [cytosol] + sulfochenodeoxycholate [extracellular] ⇌ HCO3- [extracellular] + S-glutathionyl-ethacrynic acid [extracellular] + sulfochenodeoxycholate [cytosol]
   Genes: SLCO1A2 and SLCO1B3
   Evidence: PMID 11076394, 11076396, 14579113

189. transport of GSH and thromboxane B2 (cytosol to extracellular)
   GSH [cytosol] + HCO3- [cytosol] + thromboxane B2 [extracellular] ⇌ GSH [extracellular] + HCO3- [extracellular] + thromboxane B2 [cytosol]
   Genes: SLCO1B1
   Evidence: PMID 11076394, 11076396, 14579113

190. transport of GSH and leukotriene E4 (cytosol to extracellular)
   GSH [cytosol] + HCO3- [cytosol] + leukotriene E4 [extracellular] ⇌ GSH [extracellular] + HCO3- [extracellular] + leukotriene E4 [cytosol]
   Genes: SLCO1B1
   Evidence: PMID 11076394, 11076396, 14579113

191. transport of bilirubin-monoglucuronoside and GSH (cytosol to extracellular)
   bilirubin-monoglucuronoside [extracellular] + GSH [cytosol] + HCO3- [cytosol] ⇌ bilirubin-monoglucuronoside [cytosol] + GSH [extracellular] + HCO3- [extracellular]
   Genes: SLCO1B1
   Evidence: PMID 11076394, 11076396, 14579113

192. transport of bilirubin-monoglucuronoside (cytosol to extracellular)
   bilirubin-monoglucuronoside [extracellular] + glutathionyl-leukotriene C4 [cytosol] + HCO3- [cytosol] ⇌ bilirubin-monoglucuronoside [cytosol] + glutathionyl-leukotriene C4 [extracellular] + HCO3- [extracellular]
   Genes: SLCO1B1
   Evidence: PMID 14579113, 11076396

193. transport of bilirubin-monoglucuronoside (cytosol to extracellular)
   bilirubin-monoglucuronoside [extracellular] + HCO3- [cytosol] + S-glutathionyl-2-4-dinitrobenzene [cytosol] ⇌ bilirubin-monoglucuronoside [cytosol] + HCO3- [extracellular] + S-glutathionyl-2-4-dinitrobenzene [extracellular]
   Genes: SLCO1B1
   Evidence: PMID 14579113, 11076396

194. transport of bilirubin-monoglucuronoside (cytosol to extracellular)
   bilirubin-monoglucuronoside [extracellular] + HCO3- [cytosol] + S-glutathionyl-ethacrynic acid [cytosol] ⇌ bilirubin-monoglucuronoside [cytosol] + HCO3- [extracellular] + S-glutathionyl-ethacrynic acid [extracellular]
   Genes: SLCO1B1
   Evidence: PMID 14579113, 11076396

195. transport of bilirubin-monoglucuronoside (cytosol to extracellular)
   bilirubin-monoglucuronoside [cytosol] ⇌ bilirubin-monoglucuronoside [extracellular]
   Genes: SLC22A10
   Evidence: PMID 12883891, 12856180, 11023036, 1554704, 18021224, 4553030, 793184, 8725559, 8781017, 12739169

196. transport of glutathionyl-leukotriene C4 (cytosol to extracellular)
   glutathionyl-leukotriene C4 [cytosol] + HCO3- [cytosol] + thyroxine [extracellular] ⇌ glutathionyl-leukotriene C4 [extracellular] + HCO3- [extracellular] + thyroxine [cytosol]
   Genes: SLCO1A2 and SLCO1B3
   Evidence: PMID 14579113, 11076396

197. transport of glutathionyl-leukotriene C4 (cytosol to extracellular)
   glutathionyl-leukotriene C4 [cytosol] + HCO3- [cytosol] + triiodothyronine [extracellular] ⇌ glutathionyl-leukotriene C4 [extracellular] + HCO3- [extracellular] + triiodothyronine [cytosol]
   Genes: SLCO1A2 and SLCO1B3
   Evidence: PMID 14579113, 11076396

198. transport of glutathionyl-leukotriene C4 (cytosol to extracellular)
   glutathionyl-leukotriene C4 [cytosol] + HCO3- [cytosol] + reverse triiodthyronine [extracellular] ⇌ glutathionyl-leukotriene C4 [extracellular] + HCO3- [extracellular] + reverse triiodthyronine [cytosol]
   Genes: SLCO1A2 and SLCO1B3
   Evidence: PMID 14579113, 11076396

199. transport of glutathionyl-leukotriene C4 (cytosol to extracellular)
   glutathionyl-leukotriene C4 [cytosol] + HCO3- [cytosol] + prostaglandin E2 [extracellular] ⇌ glutathionyl-leukotriene C4 [extracellular] + HCO3- [extracellular] + prostaglandin E2 [cytosol]
   Genes: SLCO1A2 and SLCO1B3
   Evidence: PMID 14579113, 11076396

200. transport of arachidonate (cytosol to extracellular)
   arachidonate [extracellular] + glutathionyl-leukotriene C4 [cytosol] + HCO3- [cytosol] ⇌ arachidonate [cytosol] + glutathionyl-leukotriene C4 [extracellular] + HCO3- [extracellular]
   Genes: SLCO1B1
   Evidence: PMID 14579113, 11076396

201. transport of arachidonate (cytosol to nucleus)
   arachidonate [cytosol] ⇌ arachidonate [nucleus]

202. transport of arachidonate (cytosol to extracellular)
   arachidonate [extracellular] + HCO3- [cytosol] + S-glutathionyl-2-4-dinitrobenzene [cytosol] ⇌ arachidonate [cytosol] + HCO3- [extracellular] + S-glutathionyl-2-4-dinitrobenzene [extracellular]
   Genes: SLCO1B1
   Evidence: PMID 14579113, 11076396

203. transport of arachidonate (cytosol to extracellular)
   arachidonate [extracellular] + HCO3- [cytosol] + S-glutathionyl-ethacrynic acid [cytosol] ⇌ arachidonate [cytosol] + HCO3- [extracellular] + S-glutathionyl-ethacrynic acid [extracellular]
   Genes: SLCO1B1
   Evidence: PMID 14579113, 11076396

204. transport of arachidonate and GSH (cytosol to extracellular)
   arachidonate [extracellular] + GSH [cytosol] + HCO3- [cytosol] ⇌ arachidonate [cytosol] + GSH [extracellular] + HCO3- [extracellular]
   Evidence: PMID 11076394, 11076396, 14579113

205. transport of GSH and noradrenaline (cytosol to extracellular)
   GSH [cytosol] + HCO3- [cytosol] + noradrenaline [extracellular] ⇌ GSH [extracellular] + HCO3- [extracellular] + noradrenaline [cytosol]
   Genes: SLCO1A2 and SLCO1B3
   Evidence: PMID 14579113

206. transport of GSH and serotonin (cytosol to extracellular)
   GSH [cytosol] + HCO3- [cytosol] + serotonin [extracellular] ⇌ GSH [extracellular] + HCO3- [extracellular] + serotonin [cytosol]
   Genes: SLCO1A2 and SLCO1B3
   Evidence: PMID 14579113

207. transport of GSH and LTD4 (cytosol to extracellular)
   GSH [cytosol] + HCO3- [cytosol] + LTD4 [extracellular] ⇌ GSH [extracellular] + HCO3- [extracellular] + LTD4 [cytosol]
   Genes: SLCO2A1
   Evidence: PMID 11076394, 11076396, 14579113

208. transport of GSH and leukotriene A4 (cytosol to extracellular)
   GSH [cytosol] + HCO3- [cytosol] + leukotriene A4 [extracellular] ⇌ GSH [extracellular] + HCO3- [extracellular] + leukotriene A4 [cytosol]
   Genes: SLCO2A1
   Evidence: PMID 11076394, 11076396, 14579113

209. transport of GSH and leukotriene B4 (cytosol to extracellular)
   GSH [cytosol] + HCO3- [cytosol] + leukotriene B4 [extracellular] ⇌ GSH [extracellular] + HCO3- [extracellular] + leukotriene B4 [cytosol]
   Genes: SLCO2A1
   Evidence: PMID 11076394, 11076396, 14579113

210. transport of GSH and leukotriene F4 (cytosol to extracellular)
   GSH [cytosol] + HCO3- [cytosol] + leukotriene F4 [extracellular] ⇌ GSH [extracellular] + HCO3- [extracellular] + leukotriene F4 [cytosol]
   Evidence: PMID 11076394, 11076396, 14579113

211. transport of GSH and prostaglandin A1 (cytosol to extracellular)
   GSH [cytosol] + HCO3- [cytosol] + prostaglandin A1 [extracellular] ⇌ GSH [extracellular] + HCO3- [extracellular] + prostaglandin A1 [cytosol]
   Genes: SLCO2A1
   Evidence: PMID 11076394, 11076396, 14579113

212. transport of GSH and prostaglandin A2 (cytosol to extracellular)
   GSH [cytosol] + HCO3- [cytosol] + prostaglandin A2 [extracellular] ⇌ GSH [extracellular] + HCO3- [extracellular] + prostaglandin A2 [cytosol]
   Genes: SLCO2A1
   Evidence: PMID 11076394, 11076396, 14579113

213. transport of GSH and prostaglandin B1 (cytosol to extracellular)
   GSH [cytosol] + HCO3- [cytosol] + prostaglandin B1 [extracellular] ⇌ GSH [extracellular] + HCO3- [extracellular] + prostaglandin B1 [cytosol]
   Genes: SLCO2A1
   Evidence: PMID 11076394, 11076396, 14579113

214. transport of GSH and prostaglandin B2 (cytosol to extracellular)
   GSH [cytosol] + HCO3- [cytosol] + prostaglandin B2 [extracellular] ⇌ GSH [extracellular] + HCO3- [extracellular] + prostaglandin B2 [cytosol]
   Genes: SLCO2A1
   Evidence: PMID 11076394, 11076396, 14579113

215. transport of GSH and prostaglandin C1 (cytosol to extracellular)
   GSH [cytosol] + HCO3- [cytosol] + prostaglandin C1 [extracellular] ⇌ GSH [extracellular] + HCO3- [extracellular] + prostaglandin C1 [cytosol]
   Genes: SLCO2A1
   Evidence: PMID 11076394, 11076396, 14579113

216. transport of GSH and prostaglandin C2 (cytosol to extracellular)
   GSH [cytosol] + HCO3- [cytosol] + prostaglandin C2 [extracellular] ⇌ GSH [extracellular] + HCO3- [extracellular] + prostaglandin C2 [cytosol]
   Genes: SLCO2A1
   Evidence: PMID 11076394, 11076396, 14579113

217. transport of GSH and prostaglandin D1 (cytosol to extracellular)
   GSH [cytosol] + HCO3- [cytosol] + prostaglandin D1 [extracellular] ⇌ GSH [extracellular] + HCO3- [extracellular] + prostaglandin D1 [cytosol]
   Genes: SLCO2A1
   Evidence: PMID 11076394, 11076396, 14579113

218. transport of GSH and prostaglandin D2 (cytosol to extracellular)
   GSH [cytosol] + HCO3- [cytosol] + prostaglandin D2 [extracellular] ⇌ GSH [extracellular] + HCO3- [extracellular] + prostaglandin D2 [cytosol]
   Genes: SLCO2A1
   Evidence: PMID 11076394, 11076396, 14579113

219. transport of GSH and prostaglandin D3 (cytosol to extracellular)
   GSH [cytosol] + HCO3- [cytosol] + prostaglandin D3 [extracellular] ⇌ GSH [extracellular] + HCO3- [extracellular] + prostaglandin D3 [cytosol]
   Genes: SLCO2A1
   Evidence: PMID 11076394, 11076396, 14579113

220. transport of GSH and prostaglandin E1 (cytosol to extracellular)
   GSH [cytosol] + HCO3- [cytosol] + prostaglandin E1 [extracellular] ⇌ GSH [extracellular] + HCO3- [extracellular] + prostaglandin E1 [cytosol]
   Genes: SLCO2A1
   Evidence: PMID 11076394, 11076396, 14579113

221. transport of GSH and prostaglandin E3 (cytosol to extracellular)
   GSH [cytosol] + HCO3- [cytosol] + prostaglandin E3 [extracellular] ⇌ GSH [extracellular] + HCO3- [extracellular] + prostaglandin E3 [cytosol]
   Genes: SLCO2A1
   Evidence: PMID 11076394, 11076396, 14579113

222. transport of GSH and prostaglandin F1alpha (cytosol to extracellular)
   GSH [cytosol] + HCO3- [cytosol] + prostaglandin F1alpha [extracellular] ⇌ GSH [extracellular] + HCO3- [extracellular] + prostaglandin F1alpha [cytosol]
   Genes: SLCO2A1
   Evidence: PMID 11076394, 11076396, 14579113

223. transport of GSH and prostaglandin F2alpha (cytosol to extracellular)
   GSH [cytosol] + HCO3- [cytosol] + prostaglandin F2alpha [extracellular] ⇌ GSH [extracellular] + HCO3- [extracellular] + prostaglandin F2alpha [cytosol]
   Genes: SLCO2A1
   Evidence: PMID 11076394, 11076396, 14579113

224. transport of GSH and prostaglandin F2beta (cytosol to extracellular)
   GSH [cytosol] + HCO3- [cytosol] + prostaglandin F2beta [extracellular] ⇌ GSH [extracellular] + HCO3- [extracellular] + prostaglandin F2beta [cytosol]
   Genes: SLCO2A1
   Evidence: PMID 11076394, 11076396, 14579113

225. transport of GSH and prostaglandin G2 (cytosol to extracellular)
   GSH [cytosol] + HCO3- [cytosol] + prostaglandin G2 [extracellular] ⇌ GSH [extracellular] + HCO3- [extracellular] + prostaglandin G2 [cytosol]
   Genes: SLCO2A1
   Evidence: PMID 11076394, 11076396, 14579113

226. transport of GSH and prostaglandin H2 (cytosol to extracellular)
   GSH [cytosol] + HCO3- [cytosol] + prostaglandin H2 [extracellular] ⇌ GSH [extracellular] + HCO3- [extracellular] + prostaglandin H2 [cytosol]
   Genes: SLCO2A1
   Evidence: PMID 11076394, 11076396, 14579113

227. transport of GSH and prostaglandin I2 (cytosol to extracellular)
   GSH [cytosol] + HCO3- [cytosol] + prostaglandin I2 [extracellular] ⇌ GSH [extracellular] + HCO3- [extracellular] + prostaglandin I2 [cytosol]
   Genes: SLCO2A1
   Evidence: PMID 11076394, 11076396, 14579113

228. transport of S-glutathionyl-2-4-dinitrobenzene (cytosol to extracellular)
   HCO3- [cytosol] + S-glutathionyl-2-4-dinitrobenzene [cytosol] + thyroxine [extracellular] ⇌ HCO3- [extracellular] + S-glutathionyl-2-4-dinitrobenzene [extracellular] + thyroxine [cytosol]
   Genes: SLCO1A2 and SLCO1B3
   Evidence: PMID 14579113, 11076396

229. transport of S-glutathionyl-ethacrynic acid (cytosol to extracellular)
   HCO3- [cytosol] + S-glutathionyl-ethacrynic acid [cytosol] + thyroxine [extracellular] ⇌ HCO3- [extracellular] + S-glutathionyl-ethacrynic acid [extracellular] + thyroxine [cytosol]
   Genes: SLCO1A2 and SLCO1B3
   Evidence: PMID 14579113, 11076396

230. transport of S-glutathionyl-2-4-dinitrobenzene (cytosol to extracellular)
   HCO3- [cytosol] + S-glutathionyl-2-4-dinitrobenzene [cytosol] + triiodothyronine [extracellular] ⇌ HCO3- [extracellular] + S-glutathionyl-2-4-dinitrobenzene [extracellular] + triiodothyronine [cytosol]
   Genes: SLCO1A2 and SLCO1B3
   Evidence: PMID 14579113, 11076396

231. transport of S-glutathionyl-ethacrynic acid (cytosol to extracellular)
   HCO3- [cytosol] + S-glutathionyl-ethacrynic acid [cytosol] + triiodothyronine [extracellular] ⇌ HCO3- [extracellular] + S-glutathionyl-ethacrynic acid [extracellular] + triiodothyronine [cytosol]
   Genes: SLCO1A2 and SLCO1B3
   Evidence: PMID 14579113, 11076396

232. transport of reverse triiodthyronine (cytosol to extracellular)
   HCO3- [cytosol] + reverse triiodthyronine [extracellular] + S-glutathionyl-2-4-dinitrobenzene [cytosol] ⇌ HCO3- [extracellular] + reverse triiodthyronine [cytosol] + S-glutathionyl-2-4-dinitrobenzene [extracellular]
   Genes: SLCO1A2 and SLCO1B3
   Evidence: PMID 14579113, 11076396

233. transport of reverse triiodthyronine (cytosol to extracellular)
   HCO3- [cytosol] + reverse triiodthyronine [extracellular] + S-glutathionyl-ethacrynic acid [cytosol] ⇌ HCO3- [extracellular] + reverse triiodthyronine [cytosol] + S-glutathionyl-ethacrynic acid [extracellular]
   Genes: SLCO1A2 and SLCO1B3
   Evidence: PMID 14579113, 11076396

234. transport of prostaglandin E2 (cytosol to extracellular)
   HCO3- [cytosol] + prostaglandin E2 [extracellular] + S-glutathionyl-2-4-dinitrobenzene [cytosol] ⇌ HCO3- [extracellular] + prostaglandin E2 [cytosol] + S-glutathionyl-2-4-dinitrobenzene [extracellular]
   Genes: SLCO1A2 and SLCO1B3
   Evidence: PMID 14579113, 11076396

235. transport of prostaglandin E2 (cytosol to extracellular)
   HCO3- [cytosol] + prostaglandin E2 [extracellular] + S-glutathionyl-ethacrynic acid [cytosol] ⇌ HCO3- [extracellular] + prostaglandin E2 [cytosol] + S-glutathionyl-ethacrynic acid [extracellular]
   Genes: SLCO1A2 and SLCO1B3
   Evidence: PMID 14579113, 11076396

236. transport of glutathionyl-leukotriene C4 (cytosol to extracellular)
   glutathionyl-leukotriene C4 [cytosol] + HCO3- [cytosol] + leukotriene C4 [extracellular] ⇌ glutathionyl-leukotriene C4 [extracellular] + HCO3- [extracellular] + leukotriene C4 [cytosol]
   Genes: SLCO1B1
   Evidence: PMID 14579113, 11076396

237. transport of estrone 3-sulfate (cytosol to extracellular)
   estrone 3-sulfate [extracellular] + glutathionyl-leukotriene C4 [cytosol] + HCO3- [cytosol] ⇌ estrone 3-sulfate [cytosol] + glutathionyl-leukotriene C4 [extracellular] + HCO3- [extracellular]
   Genes: SLCO1B1
   Evidence: PMID 14579113, 11076396

238. transport of estrone 3-sulfate (cytosol to extracellular)
   estrone 3-sulfate [extracellular] + HCO3- [cytosol] + S-glutathionyl-2-4-dinitrobenzene [cytosol] ⇌ estrone 3-sulfate [cytosol] + HCO3- [extracellular] + S-glutathionyl-2-4-dinitrobenzene [extracellular]
   Genes: SLCO1B1
   Evidence: PMID 14579113, 11076396

239. transport of estrone 3-sulfate (cytosol to extracellular)
   estrone 3-sulfate [extracellular] + HCO3- [cytosol] + S-glutathionyl-ethacrynic acid [cytosol] ⇌ estrone 3-sulfate [cytosol] + HCO3- [extracellular] + S-glutathionyl-ethacrynic acid [extracellular]
   Genes: SLCO1B1
   Evidence: PMID 14579113, 11076396

240. transport of estrone 3-sulfate (cytosol to endoplasmic reticulum)
   estrone 3-sulfate [cytosol] ⇌ estrone 3-sulfate [endoplasmic reticulum]

241. transport of leukotriene C4 (cytosol to extracellular)
   HCO3- [cytosol] + leukotriene C4 [extracellular] + S-glutathionyl-2-4-dinitrobenzene [cytosol] ⇌ HCO3- [extracellular] + leukotriene C4 [cytosol] + S-glutathionyl-2-4-dinitrobenzene [extracellular]
   Genes: SLCO1B1
   Evidence: PMID 14579113, 11076396

242. transport of leukotriene C4 (cytosol to extracellular)
   HCO3- [cytosol] + leukotriene C4 [extracellular] + S-glutathionyl-ethacrynic acid [cytosol] ⇌ HCO3- [extracellular] + leukotriene C4 [cytosol] + S-glutathionyl-ethacrynic acid [extracellular]
   Genes: SLCO1B1
   Evidence: PMID 14579113, 11076396

243. transport of dehydroepiandrosterone sulfate (cytosol to extracellular)
   dehydroepiandrosterone sulfate [extracellular] + glutathionyl-leukotriene C4 [cytosol] + HCO3- [cytosol] ⇌ dehydroepiandrosterone sulfate [cytosol] + glutathionyl-leukotriene C4 [extracellular] + HCO3- [extracellular]
   Genes: SLCO1B1
   Evidence: PMID 14579113, 11076396

244. transport of dehydroepiandrosterone sulfate (cytosol to extracellular)
   dehydroepiandrosterone sulfate [extracellular] + HCO3- [cytosol] + S-glutathionyl-2-4-dinitrobenzene [cytosol] ⇌ dehydroepiandrosterone sulfate [cytosol] + HCO3- [extracellular] + S-glutathionyl-2-4-dinitrobenzene [extracellular]
   Genes: SLCO1B1
   Evidence: PMID 14579113, 11076396

245. transport of dehydroepiandrosterone sulfate (cytosol to extracellular)
   dehydroepiandrosterone sulfate [extracellular] + HCO3- [cytosol] + S-glutathionyl-ethacrynic acid [cytosol] ⇌ dehydroepiandrosterone sulfate [cytosol] + HCO3- [extracellular] + S-glutathionyl-ethacrynic acid [extracellular]
   Genes: SLCO1B1
   Evidence: PMID 14579113, 11076396

246. transport of glutathionyl-leukotriene C4 and LTD4 (cytosol to extracellular)
   glutathionyl-leukotriene C4 [cytosol] + HCO3- [cytosol] + LTD4 [extracellular] ⇌ glutathionyl-leukotriene C4 [extracellular] + HCO3- [extracellular] + LTD4 [cytosol]
   Genes: SLCO1B1
   Evidence: PMID 14579113, 11076396

247. transport of glutathionyl-leukotriene C4 (cytosol to extracellular)
   glutathionyl-leukotriene C4 [cytosol] + HCO3- [cytosol] + thromboxane B2 [extracellular] ⇌ glutathionyl-leukotriene C4 [extracellular] + HCO3- [extracellular] + thromboxane B2 [cytosol]
   Genes: SLCO1B1
   Evidence: PMID 14579113, 11076396

248. transport of glutathionyl-leukotriene C4 (cytosol to extracellular)
   glutathionyl-leukotriene C4 [cytosol] + HCO3- [cytosol] + leukotriene A4 [extracellular] ⇌ glutathionyl-leukotriene C4 [extracellular] + HCO3- [extracellular] + leukotriene A4 [cytosol]
   Genes: SLCO1B1
   Evidence: PMID 14579113, 11076396

249. transport of glutathionyl-leukotriene C4 (cytosol to extracellular)
   glutathionyl-leukotriene C4 [cytosol] + HCO3- [cytosol] + leukotriene B4 [extracellular] ⇌ glutathionyl-leukotriene C4 [extracellular] + HCO3- [extracellular] + leukotriene B4 [cytosol]
   Genes: SLCO1B1
   Evidence: PMID 14579113, 11076396

250. transport of glutathionyl-leukotriene C4 (cytosol to extracellular)
   glutathionyl-leukotriene C4 [cytosol] + HCO3- [cytosol] + leukotriene E4 [extracellular] ⇌ glutathionyl-leukotriene C4 [extracellular] + HCO3- [extracellular] + leukotriene E4 [cytosol]
   Genes: SLCO1B1
   Evidence: PMID 14579113, 11076396

251. transport of glutathionyl-leukotriene C4 (cytosol to extracellular)
   glutathionyl-leukotriene C4 [cytosol] + HCO3- [cytosol] + leukotriene F4 [extracellular] ⇌ glutathionyl-leukotriene C4 [extracellular] + HCO3- [extracellular] + leukotriene F4 [cytosol]
   Genes: SLCO1B1
   Evidence: PMID 14579113, 11076396

252. transport of glutathionyl-leukotriene C4 (cytosol to extracellular)
   glutathionyl-leukotriene C4 [cytosol] + HCO3- [cytosol] + prostaglandin A1 [extracellular] ⇌ glutathionyl-leukotriene C4 [extracellular] + HCO3- [extracellular] + prostaglandin A1 [cytosol]
   Genes: SLCO1B1
   Evidence: PMID 14579113, 11076396

253. transport of glutathionyl-leukotriene C4 (cytosol to extracellular)
   glutathionyl-leukotriene C4 [cytosol] + HCO3- [cytosol] + prostaglandin A2 [extracellular] ⇌ glutathionyl-leukotriene C4 [extracellular] + HCO3- [extracellular] + prostaglandin A2 [cytosol]
   Genes: SLCO1B1
   Evidence: PMID 14579113, 11076396

254. transport of glutathionyl-leukotriene C4 (cytosol to extracellular)
   glutathionyl-leukotriene C4 [cytosol] + HCO3- [cytosol] + prostaglandin B1 [extracellular] ⇌ glutathionyl-leukotriene C4 [extracellular] + HCO3- [extracellular] + prostaglandin B1 [cytosol]
   Genes: SLCO1B1
   Evidence: PMID 14579113, 11076396

255. transport of glutathionyl-leukotriene C4 (cytosol to extracellular)
   glutathionyl-leukotriene C4 [cytosol] + HCO3- [cytosol] + prostaglandin B2 [extracellular] ⇌ glutathionyl-leukotriene C4 [extracellular] + HCO3- [extracellular] + prostaglandin B2 [cytosol]
   Genes: SLCO1B1
   Evidence: PMID 14579113, 11076396

256. transport of glutathionyl-leukotriene C4 (cytosol to extracellular)
   glutathionyl-leukotriene C4 [cytosol] + HCO3- [cytosol] + prostaglandin C1 [extracellular] ⇌ glutathionyl-leukotriene C4 [extracellular] + HCO3- [extracellular] + prostaglandin C1 [cytosol]
   Genes: SLCO1B1
   Evidence: PMID 14579113, 11076396

257. transport of glutathionyl-leukotriene C4 (cytosol to extracellular)
   glutathionyl-leukotriene C4 [cytosol] + HCO3- [cytosol] + prostaglandin C2 [extracellular] ⇌ glutathionyl-leukotriene C4 [extracellular] + HCO3- [extracellular] + prostaglandin C2 [cytosol]
   Genes: SLCO1B1
   Evidence: PMID 14579113, 11076396

258. transport of glutathionyl-leukotriene C4 (cytosol to extracellular)
   glutathionyl-leukotriene C4 [cytosol] + HCO3- [cytosol] + prostaglandin D1 [extracellular] ⇌ glutathionyl-leukotriene C4 [extracellular] + HCO3- [extracellular] + prostaglandin D1 [cytosol]
   Genes: SLCO1B1
   Evidence: PMID 14579113, 11076396

259. transport of glutathionyl-leukotriene C4 (cytosol to extracellular)
   glutathionyl-leukotriene C4 [cytosol] + HCO3- [cytosol] + prostaglandin D2 [extracellular] ⇌ glutathionyl-leukotriene C4 [extracellular] + HCO3- [extracellular] + prostaglandin D2 [cytosol]
   Genes: SLCO1B1
   Evidence: PMID 14579113, 11076396

260. transport of glutathionyl-leukotriene C4 (cytosol to extracellular)
   glutathionyl-leukotriene C4 [cytosol] + HCO3- [cytosol] + prostaglandin D3 [extracellular] ⇌ glutathionyl-leukotriene C4 [extracellular] + HCO3- [extracellular] + prostaglandin D3 [cytosol]
   Genes: SLCO1B1
   Evidence: PMID 14579113, 11076396

261. transport of glutathionyl-leukotriene C4 (cytosol to extracellular)
   glutathionyl-leukotriene C4 [cytosol] + HCO3- [cytosol] + prostaglandin E1 [extracellular] ⇌ glutathionyl-leukotriene C4 [extracellular] + HCO3- [extracellular] + prostaglandin E1 [cytosol]
   Genes: SLCO1B1
   Evidence: PMID 14579113, 11076396

262. transport of glutathionyl-leukotriene C4 (cytosol to extracellular)
   glutathionyl-leukotriene C4 [cytosol] + HCO3- [cytosol] + prostaglandin E3 [extracellular] ⇌ glutathionyl-leukotriene C4 [extracellular] + HCO3- [extracellular] + prostaglandin E3 [cytosol]
   Genes: SLCO1B1
   Evidence: PMID 14579113, 11076396

263. transport of glutathionyl-leukotriene C4 (cytosol to extracellular)
   glutathionyl-leukotriene C4 [cytosol] + HCO3- [cytosol] + prostaglandin F1alpha [extracellular] ⇌ glutathionyl-leukotriene C4 [extracellular] + HCO3- [extracellular] + prostaglandin F1alpha [cytosol]
   Genes: SLCO1B1
   Evidence: PMID 14579113, 11076396

264. transport of glutathionyl-leukotriene C4 (cytosol to extracellular)
   glutathionyl-leukotriene C4 [cytosol] + HCO3- [cytosol] + prostaglandin F2alpha [extracellular] ⇌ glutathionyl-leukotriene C4 [extracellular] + HCO3- [extracellular] + prostaglandin F2alpha [cytosol]
   Genes: SLCO1B1
   Evidence: PMID 14579113, 11076396

265. transport of glutathionyl-leukotriene C4 (cytosol to extracellular)
   glutathionyl-leukotriene C4 [cytosol] + HCO3- [cytosol] + prostaglandin F2beta [extracellular] ⇌ glutathionyl-leukotriene C4 [extracellular] + HCO3- [extracellular] + prostaglandin F2beta [cytosol]
   Genes: SLCO1B1
   Evidence: PMID 14579113, 11076396

266. transport of glutathionyl-leukotriene C4 (cytosol to extracellular)
   glutathionyl-leukotriene C4 [cytosol] + HCO3- [cytosol] + prostaglandin G2 [extracellular] ⇌ glutathionyl-leukotriene C4 [extracellular] + HCO3- [extracellular] + prostaglandin G2 [cytosol]
   Genes: SLCO1B1
   Evidence: PMID 14579113, 11076396

267. transport of glutathionyl-leukotriene C4 (cytosol to extracellular)
   glutathionyl-leukotriene C4 [cytosol] + HCO3- [cytosol] + prostaglandin H2 [extracellular] ⇌ glutathionyl-leukotriene C4 [extracellular] + HCO3- [extracellular] + prostaglandin H2 [cytosol]
   Genes: SLCO1B1
   Evidence: PMID 14579113, 11076396

268. transport of glutathionyl-leukotriene C4 (cytosol to extracellular)
   glutathionyl-leukotriene C4 [cytosol] + HCO3- [cytosol] + prostaglandin I2 [extracellular] ⇌ glutathionyl-leukotriene C4 [extracellular] + HCO3- [extracellular] + prostaglandin I2 [cytosol]
   Genes: SLCO1B1
   Evidence: PMID 14579113, 11076396

269. transport of LTD4 (cytosol to extracellular)
   HCO3- [cytosol] + LTD4 [extracellular] + S-glutathionyl-2-4-dinitrobenzene [cytosol] ⇌ HCO3- [extracellular] + LTD4 [cytosol] + S-glutathionyl-2-4-dinitrobenzene [extracellular]
   Genes: SLCO1B1
   Evidence: PMID 14579113, 11076396

270. transport of LTD4 and S-glutathionyl-ethacrynic acid (cytosol to extracellular)
   HCO3- [cytosol] + LTD4 [extracellular] + S-glutathionyl-ethacrynic acid [cytosol] ⇌ HCO3- [extracellular] + LTD4 [cytosol] + S-glutathionyl-ethacrynic acid [extracellular]
   Genes: SLCO1B1
   Evidence: PMID 14579113, 11076396

271. transport of S-glutathionyl-2-4-dinitrobenzene (cytosol to extracellular)
   HCO3- [cytosol] + S-glutathionyl-2-4-dinitrobenzene [cytosol] + thromboxane B2 [extracellular] ⇌ HCO3- [extracellular] + S-glutathionyl-2-4-dinitrobenzene [extracellular] + thromboxane B2 [cytosol]
   Genes: SLCO1B1
   Evidence: PMID 14579113, 11076396

272. transport of S-glutathionyl-ethacrynic acid (cytosol to extracellular)
   HCO3- [cytosol] + S-glutathionyl-ethacrynic acid [cytosol] + thromboxane B2 [extracellular] ⇌ HCO3- [extracellular] + S-glutathionyl-ethacrynic acid [extracellular] + thromboxane B2 [cytosol]
   Genes: SLCO1B1
   Evidence: PMID 14579113, 11076396

273. transport of leukotriene A4 (cytosol to extracellular)
   HCO3- [cytosol] + leukotriene A4 [extracellular] + S-glutathionyl-2-4-dinitrobenzene [cytosol] ⇌ HCO3- [extracellular] + leukotriene A4 [cytosol] + S-glutathionyl-2-4-dinitrobenzene [extracellular]
   Genes: SLCO1B1
   Evidence: PMID 14579113, 11076396

274. transport of leukotriene A4 (cytosol to extracellular)
   HCO3- [cytosol] + leukotriene A4 [extracellular] + S-glutathionyl-ethacrynic acid [cytosol] ⇌ HCO3- [extracellular] + leukotriene A4 [cytosol] + S-glutathionyl-ethacrynic acid [extracellular]
   Genes: SLCO1B1
   Evidence: PMID 14579113, 11076396

275. transport of leukotriene B4 (cytosol to extracellular)
   HCO3- [cytosol] + leukotriene B4 [extracellular] + S-glutathionyl-2-4-dinitrobenzene [cytosol] ⇌ HCO3- [extracellular] + leukotriene B4 [cytosol] + S-glutathionyl-2-4-dinitrobenzene [extracellular]
   Genes: SLCO1B1
   Evidence: PMID 14579113, 11076396

276. transport of leukotriene B4 (cytosol to extracellular)
   HCO3- [cytosol] + leukotriene B4 [extracellular] + S-glutathionyl-ethacrynic acid [cytosol] ⇌ HCO3- [extracellular] + leukotriene B4 [cytosol] + S-glutathionyl-ethacrynic acid [extracellular]
   Genes: SLCO1B1
   Evidence: PMID 14579113, 11076396

277. transport of leukotriene E4 (cytosol to extracellular)
   HCO3- [cytosol] + leukotriene E4 [extracellular] + S-glutathionyl-2-4-dinitrobenzene [cytosol] ⇌ HCO3- [extracellular] + leukotriene E4 [cytosol] + S-glutathionyl-2-4-dinitrobenzene [extracellular]
   Genes: SLCO1B1
   Evidence: PMID 14579113, 11076396

278. transport of leukotriene E4 (cytosol to extracellular)
   HCO3- [cytosol] + leukotriene E4 [extracellular] + S-glutathionyl-ethacrynic acid [cytosol] ⇌ HCO3- [extracellular] + leukotriene E4 [cytosol] + S-glutathionyl-ethacrynic acid [extracellular]
   Genes: SLCO1B1
   Evidence: PMID 14579113, 11076396

Subsystem: Transport